One subsystem of AGORA2 Streptococcus pneumoniae GA16121, a genome-scale metabolic model of Streptococcus pneumoniae GA16121, version 2.01: 15 reactions and 18 genes.

1. acetaldehyde dehydrogenase (acetylating), EC 1.2.1.10
   Acetaldehyde + CoA + NAD+ <-> Acetyl-CoA + H+ + NADH  (cytosol)
   Genes: SPAR38_RS13340
   MetaNetX MNXR353

2. Acetyl-CoA:carbon-dioxide ligase (ADP-forming), EC 6.4.1.2
   Acetyl-CoA + Carboxybiotin-carboxyl-carrier protein -> Holocarboxylase (biotin covalent bound to Lys residue of apoC) + Malonyl-CoA  (cytosol)
   Genes: SPAR38_RS05615 and SPAR38_RS05620
   MetaNetX MNXR48676

3. phosphotransacetylase, EC 2.3.1.8
   Acetyl-CoA + phosphate <-> Acetyl phosphate + CoA  (cytosol)
   Genes: SPAR38_RS08510
   MetaNetX MNXR4502

4. acetate kinase, EC 2.7.2.1
   Acetate + ATP <-> Acetyl phosphate + ADP  (cytosol)
   Genes: SPAR38_RS13425
   MetaNetX MNXR390

5. alcohol dehydrogenase (glycerol), EC 1.1.1.1
   D-Glyceraldehyde + H+ + NADH <-> Glycerol + NAD+  (cytosol)
   Genes: SPAR38_RS12180 or SPAR38_RS05010 or SPAR38_RS13340
   MetaNetX MNXR68334

6. Lactaldehyde Dehydrogenase, EC 1.2.1.22
   H2O + (S)-lactaldehyde + NAD+ -> 2 H+ + L-lactate + NADH  (cytosol)
   Genes: SPAR38_RS14095
   Rhea 14280; KEGG R01446; MetaNetX MNXR101018

7. L-Lactate dehydrogenase, irreversible
   2 Ferricytochrome c + L-lactate -> 2 Ferrocytochrome C + 2 H+ + Pyruvate  (cytosol)
   Genes: SPAR38_RS09185

8. pyruvate formate lyase, EC 2.3.1.54
   CoA + Pyruvate -> Acetyl-CoA + Formate  (cytosol)
   Genes: (SPAR38_RS04850 or SPAR38_RS05765) or (SPAR38_RS13050 or SPAR38_RS04820)
   MetaNetX MNXR4175

9. pyruvate oxidase, EC 1.2.3.3
   H+ + O2 + phosphate + Pyruvate -> Acetyl phosphate + CO2 + Hydrogen peroxide  (cytosol)
   Genes: SPAR38_RS06925
   MetaNetX MNXR4372

10. L-Lactate dehydrogenase (ubiquinone), EC 1.1.2.3
   L-lactate + Ubiquinone-8 -> Pyruvate + Ubiquinol-8  (cytosol)
   Genes: SPAR38_RS09185
   MetaNetX MNXR55668

11. L-Lactate dehydrogenase (menaquinone), EC 1.1.2.3
   L-lactate + Menaquinone 8 -> Menaquinol 8 + Pyruvate  (cytosol)
   Genes: SPAR38_RS09185
   MetaNetX MNXR69304

12. phosphoenolpyruvate carboxylase, reversible, EC 4.1.1.31
   H+ + Oxaloacetate + phosphate <-> CO2 + H2O + Phosphoenolpyruvate  (cytosol)
   Genes: SPAR38_RS08680
   MetaNetX MNXR4381

13. Dihydroxyacetone phosphotransferase, EC 2.7.1.121
   glycerone + Phosphoenolpyruvate -> Dihydroxyacetone phosphate + Pyruvate  (cytosol)
   Genes: SPAR38_RS08235 or SPAR38_RS08235
   MetaNetX MNXR1539

14. Hydroxyacylglutathione Hydrolase, EC 3.1.2.6
   H2O + (R)-S-lactoylglutathionate(1-) -> Reduced glutathione + H+ + D-lactate  (cytosol)
   Genes: SPAR38_RS11240
   Rhea 25248; KEGG R01736; MetaNetX MNXR100353

15. Lactoylglutathione Lyase, EC 4.4.1.5
   Reduced glutathione + methylglyoxal -> (R)-S-lactoylglutathionate(1-)  (cytosol)
   Genes: SPAR38_RS08020
   Rhea 19072; KEGG R02530; MetaNetX MNXR100355

Subsystem: Pyruvate metabolism